One subsystem of agita_genomic (mishakula-group/Dechloromonas_agitata_GSM), a genome-scale metabolic model of an organism or community that the file does not name: 6 reactions and 1 gene.

- S-Adenosyl-L-methionine-c0 + 2-Octaprenyl-6-hydroxyphenol-c0 <-> H+-c0 + S-Adenosyl-homocysteine-c0 + 2-Octaprenyl-6-methoxyphenol-c0 in the cytosol. S-adenosyl-L-methionine:3-(all-trans-octaprenyl)benzene-1,2-diol 2-O-methyltransferase (EC 2.1.1.222), encoded by NZ_KI912532_1_3338645_3339340. KEGG R04988; MetaNetX MNXR102170.
- S-Adenosyl-L-methionine-c0 + 3-Demethylubiquinone-9 <-> S-Adenosyl-homocysteine-c0 + Ubiquinone-9 in the cytosol. S-adenosyl-L-methionine:2-nonaprenyl-3-methyl-5-hydroxy-6-methoxy-1,4-benzoquinone 3-O-methyltransferase (EC 2.1.1.64), encoded by NZ_KI912532_1_3338645_3339340. KEGG R07235; MetaNetX MNXR110921.
- S-Adenosyl-L-methionine-c0 + 2-Octaprenyl-3-methyl-5-hydroxy-6-methoxy-1,4-benzoquinol-c0 <-> H+-c0 + S-Adenosyl-homocysteine-c0 + Ubiquinol-8-c0 in the cytosol. 5-demethylubiquinone-8 methyltransferase (EC 2.1.1.64), encoded by NZ_KI912532_1_3338645_3339340. MetaNetX MNXR97527.
- S-Adenosyl-L-methionine-c0 + 2-Octaprenyl-3-methyl-5-hydroxy-6-methoxy-1,4-benzoquinone <-> H+-c0 + S-Adenosyl-homocysteine-c0 + Ubiquinone-8-c0 in the cytosol. 3-demethylubiquinone-9 3-o-methyltransferase (EC 2.1.1.64), encoded by NZ_KI912532_1_3338645_3339340. KEGG R05614; MetaNetX MNXR109714.
- S-Adenosyl-L-methionine-c0 + 3-Polyprenylcatechol <-> H+-c0 + S-Adenosyl-homocysteine-c0 + 2-Polyprenyl-6-methoxyphenol in the cytosol. S-adenosyl-L-methionine:3-polyprenylcatechol 1-O-methyltransferase (EC 2.1.1.222), encoded by NZ_KI912532_1_3338645_3339340.
- S-Adenosyl-L-methionine-c0 + 2-Polyprenyl-3-methyl-5-hydroxy-6-methoxy-1,4-benzoquinone <-> H+-c0 + S-Adenosyl-homocysteine-c0 + Q in the cytosol. R08781 (EC 2.1.1.64), encoded by NZ_KI912532_1_3338645_3339340.

Subsystem: ubiquinol-8 biosynthesis (prokaryotic)